One subsystem of BiGGr 562_45705, a genome-scale metabolic model of Escherichia coli (genome 562.45705): 365 reactions and 282 genes (part 3 of 3).
The model file names no subsystems; reactions are grouped by the subsystem or pathway that their identifiers have in BiGG, VMH, KEGG or MetaCyc, so a group may be only a fragment of its pathway.

243. phosphatidylethanolamine transport via ABC system (n-C16:0, periplasm)
   ATP(4-) [cytosol] + H2O [cytosol] + 1,2-dihexadecanoyl-sn-glycero-3-phosphoethanolamine zwitterion [cytosol] -> ADP(3-) [cytosol] + hydron [cytosol] + 1,2-dihexadecanoyl-sn-glycero-3-phosphoethanolamine zwitterion [periplasm] + phosphate [cytosol]
   Genes: OOMANIEK_02411

244. Phosphatidylethanolamine transport via ABC system (n-C16:1, periplasm)
   Phosphatidylethanolamine (dihexadec-9enoyl, n-C16:1) [cytosol] + ATP(4-) [cytosol] + H2O [cytosol] -> Phosphatidylethanolamine (dihexadec-9enoyl, n-C16:1) [periplasm] + ADP(3-) [cytosol] + hydron [cytosol] + phosphate [cytosol]
   Genes: OOMANIEK_02411

245. Phosphatidylglycerol transport via ABC system (n-C14:0, periplasm)
   Phosphatidylglycerol (ditetradecanoyl, n-C14:0) [cytosol] + ATP(4-) [cytosol] + H2O [cytosol] -> Phosphatidylglycerol (ditetradecanoyl, n-C14:0) [periplasm] + ADP(3-) [cytosol] + hydron [cytosol] + phosphate [cytosol]
   Genes: OOMANIEK_02411

246. Phosphatidylglycerol transport via ABC system (n-C14:1, periplasm)
   Phosphatidylglycerol (ditetradec-7-enoyl, n-C14:1) [cytosol] + ATP(4-) [cytosol] + H2O [cytosol] -> Phosphatidylglycerol (ditetradec-7-enoyl, n-C14:1) [periplasm] + ADP(3-) [cytosol] + hydron [cytosol] + phosphate [cytosol]
   Genes: OOMANIEK_02411

247. 1,2 diacylglycerol transport via flipping (periplasm to cytoplasm, n-C14:0)
   1,2 ditetradecanoylglycerol [periplasm] -> 1,2 ditetradecanoylglycerol [cytosol]

248. Phosphatidylglycerol transport via ABC system (n-C18:0, periplasm)
   Phosphatidylglycerol (dioctadecanoyl, n-C18:0) [cytosol] + ATP(4-) [cytosol] + H2O [cytosol] -> Phosphatidylglycerol (dioctadecanoyl, n-C18:0) [periplasm] + ADP(3-) [cytosol] + hydron [cytosol] + phosphate [cytosol]
   Genes: OOMANIEK_02411

249. 1,2 diacylglycerol transport via flipping (periplasm to cytoplasm, n-C16:0)
   1,2-dipalmitoyl-sn-glycerol [periplasm] -> 1,2-dipalmitoyl-sn-glycerol [cytosol]

250. Phosphatidylglycerol transport via ABC system (n-C18:1, periplasm)
   Phosphatidylglycerol (dioctadec-11-enoyl, n-C18:1) [cytosol] + ATP(4-) [cytosol] + H2O [cytosol] -> Phosphatidylglycerol (dioctadec-11-enoyl, n-C18:1) [periplasm] + ADP(3-) [cytosol] + hydron [cytosol] + phosphate [cytosol]
   Genes: OOMANIEK_02411

251. Phosphatidylglycerophosphate transport via ABC system (n-C14:1, periplasm)
   Phosphatidylglycerophosphate (ditetradec-7-enoyl, n-C14:1) [cytosol] + ATP(4-) [cytosol] + H2O [cytosol] -> Phosphatidylglycerophosphate (ditetradec-7-enoyl, n-C14:1) [periplasm] + ADP(3-) [cytosol] + hydron [cytosol] + phosphate [cytosol]
   Genes: OOMANIEK_02411

252. Phosphatidylglycerophosphate transport via ABC system (n-C16:0, periplasm)
   Phosphatidylglycerophosphate (dihexadecanoyl, n-C16:0) [cytosol] + ATP(4-) [cytosol] + H2O [cytosol] -> Phosphatidylglycerophosphate (dihexadecanoyl, n-C16:0) [periplasm] + ADP(3-) [cytosol] + hydron [cytosol] + phosphate [cytosol]
   Genes: OOMANIEK_02411

253. 1,2 diacylglycerol transport via flipping (periplasm to cytoplasm, n-C18:0)
   1,2-dioctadecanoyl-sn-glycerol [periplasm] -> 1,2-dioctadecanoyl-sn-glycerol [cytosol]

254. Phosphatidylglycerophosphate transport via ABC system (n-C18:0, periplasm)
   Phosphatidylglycerophosphate (dioctadecanoyl, n-C18:0) [cytosol] + ATP(4-) [cytosol] + H2O [cytosol] -> Phosphatidylglycerophosphate (dioctadecanoyl, n-C18:0) [periplasm] + ADP(3-) [cytosol] + hydron [cytosol] + phosphate [cytosol]
   Genes: OOMANIEK_02411

255. phosphatidate transport via ABC system (n-C14:0, periplasm)
   ATP(4-) [cytosol] + H2O [cytosol] + 1,2-dimyrsitoylphosphatidate(2-) [cytosol] -> ADP(3-) [cytosol] + hydron [cytosol] + 1,2-dimyrsitoylphosphatidate(2-) [periplasm] + phosphate [cytosol]
   Genes: OOMANIEK_02411

256. 1,2 diacylglycerol transport via flipping (periplasm to cytoplasm, n-C12:0)
   1,2-dilauroyl-sn-glycerol [periplasm] -> 1,2-dilauroyl-sn-glycerol [cytosol]

257. Phosphatidylglycerol transport via ABC system (n-C12:0, periplasm)
   Phosphatidylglycerol (didodecanoyl, n-C12:0) [cytosol] + ATP(4-) [cytosol] + H2O [cytosol] -> Phosphatidylglycerol (didodecanoyl, n-C12:0) [periplasm] + ADP(3-) [cytosol] + hydron [cytosol] + phosphate [cytosol]
   Genes: OOMANIEK_02411

258. Phosphatidylethanolamine transport via ABC system (n-C14:0, periplasm)
   Phosphatidylethanolamine (ditetradecanoyl, n-C14:0) [cytosol] + ATP(4-) [cytosol] + H2O [cytosol] -> Phosphatidylethanolamine (ditetradecanoyl, n-C14:0) [periplasm] + ADP(3-) [cytosol] + hydron [cytosol] + phosphate [cytosol]
   Genes: OOMANIEK_02411

259. 2-Acyl-sn-glycero-3-phosphoethanolamine (n-C14:0) transporter via facilitated diffusion (periplasm)
   PE(0:0/14:0) [periplasm] -> PE(0:0/14:0) [cytosol]
   Genes: OOMANIEK_04879

260. 2-Acyl-sn-glycero-3-phosphoethanolamine (n-C16:0) transporter via facilitated diffusion (periplasm)
   2-hexadecanoyl-sn-glycero-3-phosphoethanolamine zwitterion [periplasm] -> 2-hexadecanoyl-sn-glycero-3-phosphoethanolamine zwitterion [cytosol]
   Genes: OOMANIEK_04879

261. 2-Acyl-sn-glycero-3-phosphoethanolamine (n-C18:0) transporter via facilitated diffusion (periplasm)
   2-octadecanoyl-sn-glycero-3-phosphoethanolamine [periplasm] -> 2-octadecanoyl-sn-glycero-3-phosphoethanolamine [cytosol]
   Genes: OOMANIEK_04879

262. 2-Acyl-sn-glycero-3-phosphoethanolamine (n-C14:1) transporter via facilitated diffusion (periplasm)
   2-Acyl-sn-glycero-3-phosphoethanolamine (n-C14:1) [periplasm] -> 2-Acyl-sn-glycero-3-phosphoethanolamine (n-C14:1) [cytosol]
   Genes: OOMANIEK_04879

263. 2-Acyl-sn-glycero-3-phosphoethanolamine (n-C16:1) transporter via facilitated diffusion (periplasm)
   2-Acyl-sn-glycero-3-phosphoethanolamine (n-C16:1) [periplasm] -> 2-Acyl-sn-glycero-3-phosphoethanolamine (n-C16:1) [cytosol]
   Genes: OOMANIEK_04879

264. 2-Acyl-sn-glycero-3-phosphatidate (n-C16:1) transporter via facilitated diffusion (periplasm)
   2-hexadec-9-enoyl-sn-glycerol 3-phosphate [periplasm] -> 2-hexadec-9-enoyl-sn-glycerol 3-phosphate [cytosol]
   Genes: OOMANIEK_04879

265. 2-Acyl-sn-glycero-3-phosphatidate (n-C18:1) transporter via facilitated diffusion (periplasm)
   2-octadec-11-enoyl-sn-glycerol 3-phosphate [periplasm] -> 2-octadec-11-enoyl-sn-glycerol 3-phosphate [cytosol]
   Genes: OOMANIEK_04879

266. 2-Acyl-sn-glycero-3-phosphoglycerol (n-C12:0) transporter via facilitated diffusion (periplasm)
   2-Acyl-sn-glycero-3-phosphoglycerol (n-C12:0) [periplasm] -> 2-Acyl-sn-glycero-3-phosphoglycerol (n-C12:0) [cytosol]
   Genes: OOMANIEK_04879

267. Phosphatidate transport via ABC system (n-C14:1, periplasm)
   1,2-ditetradec-7-enoyl-sn-glycerol 3-phosphate [cytosol] + ATP(4-) [cytosol] + H2O [cytosol] -> 1,2-ditetradec-7-enoyl-sn-glycerol 3-phosphate [periplasm] + ADP(3-) [cytosol] + hydron [cytosol] + phosphate [cytosol]
   Genes: OOMANIEK_02411

268. Phosphatidate transport via ABC system (n-C16:1, periplasm)
   1,2-dihexadec-9-enoyl-sn-glycerol 3-phosphate [cytosol] + ATP(4-) [cytosol] + H2O [cytosol] -> 1,2-dihexadec-9-enoyl-sn-glycerol 3-phosphate [periplasm] + ADP(3-) [cytosol] + hydron [cytosol] + phosphate [cytosol]
   Genes: OOMANIEK_02411

269. Phosphatidate transport via ABC system (n-C18:0, periplasm)
   1,2-dioctadecanoyl-sn-glycerol 3-phosphate [cytosol] + ATP(4-) [cytosol] + H2O [cytosol] -> 1,2-dioctadecanoyl-sn-glycerol 3-phosphate [periplasm] + ADP(3-) [cytosol] + hydron [cytosol] + phosphate [cytosol]
   Genes: OOMANIEK_02411

270. Phosphatidylethanolamine transport via ABC system (n-C12:0, periplasm)
   Phosphatidylethanolamine (didodecanoyl, n-C12:0) [cytosol] + ATP(4-) [cytosol] + H2O [cytosol] -> Phosphatidylethanolamine (didodecanoyl, n-C12:0) [periplasm] + ADP(3-) [cytosol] + hydron [cytosol] + phosphate [cytosol]
   Genes: OOMANIEK_02411

271. phosphatidylethanolamine transport via ABC system (n-C18:0, periplasm)
   ATP(4-) [cytosol] + H2O [cytosol] + 1,2-distearoylphosphatidylethanolamine zwitterion [cytosol] -> ADP(3-) [cytosol] + hydron [cytosol] + 1,2-distearoylphosphatidylethanolamine zwitterion [periplasm] + phosphate [cytosol]
   Genes: OOMANIEK_02411

272. Thiol:disulfide reductase (DsbC)
   Protein disulfide isomerase II (oxidized) [periplasm] + Fused thiol:disulfide interchange protein (reduced) [cytosol] -> Protein disulfide isomerase II (reduced) [periplasm] + Fused thiol:disulfide interchange protein (oxidized) [cytosol]
   Genes: OOMANIEK_04948 and OOMANIEK_01006

273. L-Cysteinylglycine (Cys-Gly) transport via ABC system (periplasm)
   ATP(4-) [cytosol] + L-cysteinylglycine zwitterion [periplasm] + H2O [cytosol] -> ADP(3-) [cytosol] + L-cysteinylglycine zwitterion [cytosol] + hydron [cytosol] + phosphate [cytosol]
   Genes: OOMANIEK_00309 and OOMANIEK_00307 and OOMANIEK_00308 and OOMANIEK_00305 and OOMANIEK_00306

274. 2-Acyl-sn-glycero-3-phosphoethanolamine (n-C18:1) transporter via facilitated diffusion (periplasm)
   2-Acyl-sn-glycero-3-phosphoethanolamine (n-C18:1) [periplasm] -> 2-Acyl-sn-glycero-3-phosphoethanolamine (n-C18:1) [cytosol]
   Genes: OOMANIEK_04879

275. 2-Acyl-sn-glycero-3-phosphatidate (n-C14:0) transporter via facilitated diffusion (periplasm)
   2-tetradecanoyl-sn-glycerol 3-phosphate [periplasm] -> 2-tetradecanoyl-sn-glycerol 3-phosphate [cytosol]
   Genes: OOMANIEK_04879

276. 2-Acyl-sn-glycero-3-phosphatidate (n-C16:0) transporter via facilitated diffusion (periplasm)
   2-hexadecanoyl-sn-glycerol 3-phosphate [periplasm] -> 2-hexadecanoyl-sn-glycerol 3-phosphate [cytosol]
   Genes: OOMANIEK_04879

277. 2-Acyl-sn-glycero-3-phosphatidate (n-C18:0) transporter via facilitated diffusion (periplasm)
   2-octadecanoyl-sn-glycerol 3-phosphate [periplasm] -> 2-octadecanoyl-sn-glycerol 3-phosphate [cytosol]
   Genes: OOMANIEK_04879

278. 2-Acyl-sn-glycero-3-phosphatidate (n-C14:1) transporter via facilitated diffusion (periplasm)
   2-tetradec-7-enoyl-sn-glycerol 3-phosphate [periplasm] -> 2-tetradec-7-enoyl-sn-glycerol 3-phosphate [cytosol]
   Genes: OOMANIEK_04879

279. Phosphatidylethanolamine transport via ABC system (n-C18:1, periplasm)
   Phosphatidylethanolamine (dioctadec-11-enoyl, n-C18:1) [cytosol] + ATP(4-) [cytosol] + H2O [cytosol] -> Phosphatidylethanolamine (dioctadec-11-enoyl, n-C18:1) [periplasm] + ADP(3-) [cytosol] + hydron [cytosol] + phosphate [cytosol]
   Genes: OOMANIEK_02411

280. 1,2 diacylglycerol transport via flipping (periplasm to cytoplasm, n-C16:1)
   1,2-di-palmitoleoyl-2-sn-glycerol [periplasm] -> 1,2-di-palmitoleoyl-2-sn-glycerol [cytosol]

281. 1,2 diacylglycerol transport via flipping (periplasm to cytoplasm, n-C18:1)
   1,2-di-[(11Z)-octadecenoyl]glycerol [periplasm] -> 1,2-di-[(11Z)-octadecenoyl]glycerol [cytosol]

282. Thiol:disulfide reductase (DsbG)
   Fused thiol:disulfide interchange protein (reduced) [cytosol] + Periplasmic disulfide isomerase/thiol-disulphide oxidase (oxidized) [periplasm] -> Fused thiol:disulfide interchange protein (oxidized) [cytosol] + Periplasmic disulfide isomerase/thiol-disulphide oxidase (reduced) [periplasm]
   Genes: OOMANIEK_02023 and OOMANIEK_01006

283. Na+/Propionate symporter (periplasm)
   sodium(1+) [periplasm] + propionate [periplasm] -> sodium(1+) [cytosol] + propionate [cytosol]
   Genes: OOMANIEK_02577

284. D-xylonate reversible tranposrt (periplasm)
   D-xylonate [periplasm] <-> D-xylonate [cytosol]

285. 2-Deoxy-D-glucose transport via PEP:Pyr PTS (periplasm)
   2-deoxy-D-glucopyranose [periplasm] + phosphonatoenolpyruvate [cytosol] -> 2-deoxy-D-glucopyranose 6-phosphate(2-) [cytosol] + pyruvate [cytosol]
   Genes: OOMANIEK_04462 and OOMANIEK_03592 and OOMANIEK_03594 and OOMANIEK_04463 and OOMANIEK_03593

286. arbutin transport via PEP:Pyr PTS (periplasm)
   hydroquinone O-beta-D-glucopyranoside [periplasm] + phosphonatoenolpyruvate [cytosol] -> arbutin 6-phosphate(2-) [cytosol] + pyruvate [cytosol]
   Genes: (OOMANIEK_00555 and OOMANIEK_04463 and OOMANIEK_04462) or (OOMANIEK_04742 and OOMANIEK_04463 and OOMANIEK_04462)

287. pyridoxal import
   pyridoxal [periplasm] -> pyridoxal [cytosol]

288. Na+/ 2,3-Dioxo-L-gulonate symport (periplasm)
   2,3-diketogulonate [periplasm] + sodium(1+) [periplasm] -> 2,3-diketogulonate [cytosol] + sodium(1+) [cytosol]
   Genes: OOMANIEK_00702 and OOMANIEK_00700 and OOMANIEK_00701

289. pyridoxine import
   pyridoxine [periplasm] -> pyridoxine [cytosol]

290. pyridoxamine import
   pyridoxaminium(1+) [periplasm] -> pyridoxaminium(1+) [cytosol]

291. chitobiose transport via PEP:Pyr PTS (periplasm)
   N,N'-diacetylchitobiose [periplasm] + phosphonatoenolpyruvate [cytosol] -> diacetylchitobiose-6'-phosphate(2-) [cytosol] + pyruvate [cytosol]
   Genes: (OOMANIEK_03519 and OOMANIEK_03518 and OOMANIEK_03517) and OOMANIEK_04462 and OOMANIEK_04463

292. F- efflux transport
   fluoride [cytosol] -> fluoride [periplasm]
   Genes: OOMANIEK_02043

293. 2,3-dihydroxypropane 1-sulfonate transporter
   3-sulfopropanediol(1-) [cytosol] -> 3-sulfopropanediol(1-) [periplasm]
   Genes: OOMANIEK_00391

294. sulfoquinovose transporter
   6-sulfo-alpha-D-quinovose(1-) [periplasm] -> 6-sulfo-alpha-D-quinovose(1-) [cytosol]
   Genes: OOMANIEK_00392

295. Quinate transport (periplasm)
   (-)-quinic acid [periplasm] <-> (-)-quinic acid [cytosol]

296. sn-Glycerol 2-phosphate transport via ABC system (periplasm)
   ATP(4-) [cytosol] + glycerol 2-phosphate(2-) [periplasm] + H2O [cytosol] -> ADP(3-) [cytosol] + glycerol 2-phosphate(2-) [cytosol] + hydron [cytosol] + phosphate [cytosol]
   Genes: OOMANIEK_00205 and OOMANIEK_00208 and OOMANIEK_00206 and OOMANIEK_00207

297. cystine efflux transport
   L-cystine [cytosol] -> L-cystine [periplasm]
   Genes: OOMANIEK_00312

298. FAD transporter, periplasm
   FAD [cytosol] -> FAD [periplasm]
   Genes: OOMANIEK_03848

299. pseudouridine transport via permease
   pseudouridine [periplasm] -> pseudouridine [cytosol]
   Genes: OOMANIEK_04061

300. Methane Transport(periplasm)
   methane [cytosol] -> methane [periplasm]

301. FMN transporter, periplasm
   FMN [cytosol] -> FMN [periplasm]
   Genes: OOMANIEK_03848

302. copper transport out via permease (no H+)
   copper(1+) [cytosol] -> copper(1+) [periplasm]
   Genes: OOMANIEK_00059 or OOMANIEK_01831 or OOMANIEK_03035 or OOMANIEK_01993 or OOMANIEK_01032 or OOMANIEK_04978 or OOMANIEK_02296

303. CO2 transporter via diffusion (periplasm)
   CO2 [periplasm] <-> CO2 [cytosol]
   Genes: none (spontaneous)

304. acetaldehyde reversible transport (periplasm)
   acetaldehyde [periplasm] <-> acetaldehyde [cytosol]
   Genes: none (spontaneous)

305. formaldehyde transport via diffusion (periplasm)
   formaldehyde [periplasm] <-> formaldehyde [cytosol]
   Genes: none (spontaneous)

306. H2O transport via diffusion (periplasm)
   H2O [periplasm] <-> H2O [cytosol]
   Genes: aqpZ [b0875] (can also be spontaneous)

307. h2s transport (periplasm)
   hydrogen sulfide [cytosol] -> hydrogen sulfide [periplasm]
   Genes: none (spontaneous)

308. hydrogen transport diffusion (periplasm)
   dihydrogen [periplasm] <-> dihydrogen [cytosol]
   Genes: none (spontaneous)

309. Methanol reversible transport via diffusion (periplasm)
   methanol [periplasm] <-> methanol [cytosol]
   Genes: none (spontaneous)

310. ethanol reversible transport via diffusion (periplasm)
   ethanol [periplasm] <-> ethanol [cytosol]
   Genes: none (spontaneous)

311. Dimethyl sulfoxide transport via diffusion (periplasm)
   dimethyl sulfoxide [periplasm] <-> dimethyl sulfoxide [cytosol]
   Genes: none (spontaneous)

312. D-allose transport via ABC system (periplasm)
   aldehydo-D-allose [periplasm] + ATP(4-) [cytosol] + H2O [cytosol] -> ADP(3-) [cytosol] + aldehydo-D-allose [cytosol] + hydron [cytosol] + phosphate [cytosol]
   Genes: GAP

313. Galactitol transport via PEP:Pyr PTS (periplasm)
   galactitol [periplasm] + phosphonatoenolpyruvate [cytosol] -> galactitol 1-phosphate(2-) [cytosol] + pyruvate [cytosol]
   Genes: GAP

314. Transport of poly-?-1,6-N-acetyl-D-glucosamine (poly-?-1,6-N-acetyl-D-glucosamine synthase)
   Poly-?-1,6-N-acetyl-D-glucosamine [cytosol] -> Poly-?-1,6-N-acetyl-D-glucosamine [periplasm]
   Genes: GAP

315. methylpshophonic acid abc transporter
   ATP(4-) [cytosol] + H2O [cytosol] + methylphosphonate(1-) [periplasm] -> ADP(3-) [cytosol] + hydron [cytosol] + methylphosphonate(1-) [cytosol] + phosphate [cytosol]
   Genes: GAP

316. L-valine transport via ABC system (periplasm)
   ATP(4-) [cytosol] + H2O [cytosol] + L-valine zwitterion [periplasm] -> ADP(3-) [cytosol] + hydron [cytosol] + phosphate [cytosol] + L-valine zwitterion [cytosol]
   Genes: OOMANIEK_00212 and OOMANIEK_00211 and OOMANIEK_00215 and OOMANIEK_00210 and OOMANIEK_00209

317. L-valine transport out via proton antiport (periplasm)
   hydron [periplasm] + L-valine zwitterion [cytosol] -> hydron [cytosol] + L-valine zwitterion [periplasm]
   Genes: (OOMANIEK_04709 and OOMANIEK_04708) or OOMANIEK_01011

318. L-valine reversible transport via proton symport (periplasm)
   hydron [periplasm] + L-valine zwitterion [periplasm] -> hydron [cytosol] + L-valine zwitterion [cytosol]
   Genes: OOMANIEK_01765

319. L-alanine transport via ABC system (periplasm)
   L-alanine [periplasm] + ATP(4-) [cytosol] + H2O [cytosol] -> ADP(3-) [cytosol] + L-alanine [cytosol] + hydron [cytosol] + phosphate [cytosol]
   Genes: OOMANIEK_00209 and OOMANIEK_00211 and OOMANIEK_00210 and OOMANIEK_00215 and OOMANIEK_00212

320. L-alanine export via facilited diffusion
   L-alanine [cytosol] -> L-alanine [periplasm]
   Genes: OOMANIEK_04697

321. L-alanine transport in via sodium symport (periplasm)
   L-alanine [periplasm] + sodium(1+) [periplasm] -> L-alanine [cytosol] + sodium(1+) [cytosol]
   Genes: OOMANIEK_01324

322. L-alanine transport in via proton symport (periplasm)
   L-alanine [periplasm] + hydron [periplasm] -> L-alanine [cytosol] + hydron [cytosol]
   Genes: OOMANIEK_01083 or OOMANIEK_00938

323. choline transport via ABC system (periplasm)
   ATP(4-) [cytosol] + choline [periplasm] + H2O [cytosol] -> ADP(3-) [cytosol] + choline [cytosol] + hydron [cytosol] + phosphate [cytosol]
   Genes: OOMANIEK_04027 and OOMANIEK_04026 and OOMANIEK_04029 and OOMANIEK_04028

324. choline transport via proton antiport (periplasm)
   choline [cytosol] + hydron [periplasm] -> choline [periplasm] + hydron [cytosol]
   Genes: GAP

325. choline transport via proton symport (periplasm)
   choline [periplasm] + hydron [periplasm] -> choline [cytosol] + hydron [cytosol]
   Genes: OOMANIEK_01676 or OOMANIEK_03575

326. L-cysteine uptake via ABC system (periplasm), EC 3.6.3.21
   ATP(4-) [cytosol] + L-cysteine zwitterion [periplasm] + H2O [cytosol] -> ADP(3-) [cytosol] + L-cysteine zwitterion [cytosol] + hydron [cytosol] + phosphate [cytosol]
   Genes: OOMANIEK_03777 and OOMANIEK_03779 and OOMANIEK_03776

327. L-cysteine export via ABC system (cytoplasm to periplasm), EC 3.6.3.21
   ATP(4-) [cytosol] + L-cysteine zwitterion [cytosol] + H2O [cytosol] -> ADP(3-) [cytosol] + L-cysteine zwitterion [periplasm] + hydron [cytosol] + phosphate [cytosol]
   Genes: OOMANIEK_02384 and OOMANIEK_02383

328. L-cysteine export via facilitated transport
   L-cysteine zwitterion [cytosol] -> L-cysteine zwitterion [periplasm]
   Genes: OOMANIEK_04625 or OOMANIEK_03124

329. L-leucine transport via ABC system (periplasm)
   ATP(4-) [cytosol] + H2O [cytosol] + L-leucine zwitterion [periplasm] -> ADP(3-) [cytosol] + hydron [cytosol] + L-leucine zwitterion [cytosol] + phosphate [cytosol]
   Genes: (OOMANIEK_00210 and OOMANIEK_00215 and OOMANIEK_00212 and OOMANIEK_00209 and OOMANIEK_00211) or (OOMANIEK_00213 and OOMANIEK_00211 and OOMANIEK_00210 and OOMANIEK_00212 and OOMANIEK_00209)

330. L-leucine transport out via proton antiport (periplasm)
   hydron [periplasm] + L-leucine zwitterion [cytosol] -> hydron [cytosol] + L-leucine zwitterion [periplasm]
   Genes: OOMANIEK_03572 or OOMANIEK_01011

331. L-leucine reversible transport via proton symport (periplasm)
   hydron [periplasm] + L-leucine zwitterion [periplasm] -> hydron [cytosol] + L-leucine zwitterion [cytosol]
   Genes: OOMANIEK_01765

332. L-methionine transport via ABC system (periplasm)
   ATP(4-) [cytosol] + H2O [cytosol] + L-methionine [periplasm] -> ADP(3-) [cytosol] + hydron [cytosol] + L-methionine [cytosol] + phosphate [cytosol]
   Genes: OOMANIEK_01514 and OOMANIEK_01513 and OOMANIEK_01515

333. L-methionine tranport out via proton antiport (periplasm)
   hydron [periplasm] + L-methionine [cytosol] -> hydron [cytosol] + L-methionine [periplasm]
   Genes: OOMANIEK_03572 or OOMANIEK_01011

334. L-serine via sodium symport (periplasm)
   sodium(1+) [periplasm] + L-serine [periplasm] -> sodium(1+) [cytosol] + L-serine [cytosol]
   Genes: OOMANIEK_05236

335. L-serine export via facilitated transport
   L-serine [cytosol] -> L-serine [periplasm]
   Genes: OOMANIEK_03124

336. L-serine reversible transport via proton symport (periplasm)
   hydron [periplasm] + L-serine [periplasm] -> hydron [cytosol] + L-serine [cytosol]
   Genes: OOMANIEK_04834 or OOMANIEK_05265

337. L-isoleucine transport via ABC system (periplasm)
   ATP(4-) [cytosol] + H2O [cytosol] + L-isoleucine zwitterion [periplasm] -> ADP(3-) [cytosol] + hydron [cytosol] + L-isoleucine zwitterion [cytosol] + phosphate [cytosol]
   Genes: OOMANIEK_00211 and OOMANIEK_00210 and OOMANIEK_00215 and OOMANIEK_00212 and OOMANIEK_00209

338. L-isoleucine transport out via proton antiport (periplasm)
   hydron [periplasm] + L-isoleucine zwitterion [cytosol] -> hydron [cytosol] + L-isoleucine zwitterion [periplasm]
   Genes: OOMANIEK_01011

339. L-isoleucine reversible transport via proton symport (periplasm)
   hydron [periplasm] + L-isoleucine zwitterion [periplasm] -> hydron [cytosol] + L-isoleucine zwitterion [cytosol]
   Genes: OOMANIEK_01765

340. spermidine transport via ABC system (periplasm), EC 3.6.3.31
   ATP(4-) [cytosol] + H2O [cytosol] + spermidine(3+) [periplasm] -> ADP(3-) [cytosol] + hydron [cytosol] + phosphate [cytosol] + spermidine(3+) [cytosol]
   Genes: (OOMANIEK_02673 and OOMANIEK_02744 and OOMANIEK_02674 and OOMANIEK_02745) or (OOMANIEK_03228 and OOMANIEK_03229 and OOMANIEK_03230 and OOMANIEK_03231)

341. spermidine transport out via proton antiport (periplasm)
   hydron [periplasm] + spermidine(3+) [cytosol] -> hydron [cytosol] + spermidine(3+) [periplasm]
   Genes: OOMANIEK_03377 and OOMANIEK_03376

342. Reduced glutathione via ABC system (periplasm)
   ATP(4-) [cytosol] + glutathionate(1-) [periplasm] + H2O [cytosol] -> ADP(3-) [cytosol] + glutathionate(1-) [cytosol] + hydron [cytosol] + phosphate [cytosol]
   Genes: OOMANIEK_02329 and OOMANIEK_02328 and OOMANIEK_02327 and OOMANIEK_02330

343. glutathione export via ABC system (cytoplasm to periplasm)
   ATP(4-) [cytosol] + glutathionate(1-) [cytosol] + H2O [cytosol] -> ADP(3-) [cytosol] + glutathionate(1-) [periplasm] + hydron [cytosol] + phosphate [cytosol]
   Genes: OOMANIEK_02383 and OOMANIEK_02384

344. glycine transport in via sodium symport (periplasm)
   glycine [periplasm] + sodium(1+) [periplasm] -> glycine [cytosol] + sodium(1+) [cytosol]
   Genes: OOMANIEK_01324

345. glycine transport via facillitated diffusion
   glycine [cytosol] <-> glycine [periplasm]
   Genes: OOMANIEK_00332

346. glycine transport in via proton symport (periplasm)
   glycine [periplasm] + hydron [periplasm] -> glycine [cytosol] + hydron [cytosol]
   Genes: OOMANIEK_03575 or OOMANIEK_01083

347. Fructoselysine transport via proton symport (periplasm)
   fructosyllysine(1+) [periplasm] + hydron [periplasm] -> fructosyllysine(1+) [cytosol] + hydron [cytosol]
   Genes: OOMANIEK_00126

348. psicoselysine transport via proton symport (periplasm)
   hydron [periplasm] + psicosyllysine(1+) [periplasm] -> hydron [cytosol] + psicosyllysine(1+) [cytosol]
   Genes: OOMANIEK_00126

349. beta-alanine transport in via proton symport (periplasm)
   beta-alanine [periplasm] + hydron [periplasm] -> beta-alanine [cytosol] + hydron [cytosol]
   Genes: OOMANIEK_01083

350. D-alanine transport in via proton symport (periplasm)
   D-alanine [periplasm] + hydron [periplasm] -> D-alanine [cytosol] + hydron [cytosol]
   Genes: OOMANIEK_01083

351. thymine transport out via proton antiport (periplasm)
   hydron [periplasm] + thymine [cytosol] -> hydron [cytosol] + thymine [periplasm]

352. ethanolamine transport in via proton symport
   ethanolaminium(1+) [periplasm] + hydron [periplasm] -> ethanolaminium(1+) [cytosol] + hydron [cytosol]

353. L-alanyl-L-glutamate transport in via proton symport (periplasm)
   L-alanyl-L-glutamate(1-) [periplasm] + hydron [periplasm] -> L-alanyl-L-glutamate(1-) [cytosol] + hydron [cytosol]
   Genes: OOMANIEK_03412 or OOMANIEK_00252 or OOMANIEK_00938 or OOMANIEK_02120

354. L-alanyl-D-glutamate transport in via proton symport (periplasm)
   L-alanyl-D-glutamate(1-) [periplasm] + hydron [periplasm] -> L-alanyl-D-glutamate(1-) [cytosol] + hydron [cytosol]
   Genes: OOMANIEK_02120 or OOMANIEK_03412 or OOMANIEK_00252 or OOMANIEK_00938

355. Biotin transport via proton symport (periplasm)
   biotinate [periplasm] + hydron [periplasm] -> biotinate [cytosol] + hydron [cytosol]

356. D-tartrate transport via proton symport (3 H) (periplasm)
   3 hydron [periplasm] + D-tartrate(2-) [periplasm] -> 3 hydron [cytosol] + D-tartrate(2-) [cytosol]
   Genes: OOMANIEK_00930

357. quorum signal AI-2 exporter
   (2R,4S)-2-methyltetrahydrofuran-2,3,3,4-tetrol [cytosol] -> (2R,4S)-2-methyltetrahydrofuran-2,3,3,4-tetrol [periplasm]
   Genes: OOMANIEK_03378

358. autoinducer-2 ABC transporter
   ATP(4-) [cytosol] + H2O [cytosol] + (2R,4S)-2-methyltetrahydrofuran-2,3,3,4-tetrol [periplasm] -> ADP(3-) [cytosol] + hydron [cytosol] + (2R,4S)-2-methyltetrahydrofuran-2,3,3,4-tetrol [cytosol] + phosphate [cytosol]
   Genes: OOMANIEK_03147 and OOMANIEK_03150 and OOMANIEK_03148 and OOMANIEK_03149

359. cholate transport via proton antiport
   Cholate c [cytosol] + hydron [periplasm] -> Cholate c [periplasm] + hydron [cytosol]
   Genes: OOMANIEK_01240

360. 4-hydroxybenzoate transport out via antiporter
   4-hydroxybenzoate [cytosol] + hydron [periplasm] -> 4-hydroxybenzoate [periplasm] + hydron [cytosol]
   Genes: OOMANIEK_05383 and OOMANIEK_05384

361. Indole transport via proton symport, irreversible (periplasm)
   hydron [periplasm] + 3H-indole [periplasm] -> hydron [cytosol] + 3H-indole [cytosol]
   Genes: OOMANIEK_05310

362. 1-O-methyl-Beta-D-glucuronate transport via proton symport (periplasm)
   1-O-methyl-Beta-D-glucuronate [periplasm] + hydron [periplasm] -> 1-O-methyl-Beta-D-glucuronate [cytosol] + hydron [cytosol]
   Genes: OOMANIEK_03393

363. uric acid transporter
   hydron [periplasm] + 7H-purine-2,6,8-triol [periplasm] -> hydron [cytosol] + 7H-purine-2,6,8-triol [cytosol]
   Genes: OOMANIEK_04942

364. S-methylmethionine permease (periplasm)
   hydron [periplasm] + S-methyl-L-methionine [periplasm] -> hydron [cytosol] + S-methyl-L-methionine [cytosol]
   Genes: GAP

365. L-galactonate transport via proton symport (periplasm)
   L-galactonate [periplasm] + hydron [periplasm] -> L-galactonate [cytosol] + hydron [cytosol]
   Genes: GAP

Subsystem: Transport, Inner Membrane